One subsystem of ModelinRefCondition_cys_L_c (bgoli/cbmpy-dev), a genome-scale metabolic model of an organism or community that the file does not name: 3 reactions.
The model file names no subsystems; reactions are grouped by the subsystem or pathway that their identifiers have in BiGG, VMH, KEGG or MetaCyc, so a group may be only a fragment of its pathway.

- CO2 + H2O + Phosphoenolpyruvate → H+ + Phosphate + Oxaloacetate in the cytosol. phosphoenolpyruvate carboxylase (EC 4.1.1.31), no gene assigned.
- H2O + Diphosphate → H+ + 2 Phosphate in the cytosol. inorganic diphosphatase (EC 3.6.1.1), no gene assigned.
- NADP+ + L-Malate → CO2 + NADPH + Pyruvate in the cytosol. malic enzyme (NAD) (EC 1.1.1.38, 1.1.1.39), no gene assigned.

Subsystem: Anaplerotic Reactions